One subsystem of ec042 (PaulineGHG/aucomana), a genome-scale metabolic model of an organism or community that the file does not name: 3 reactions and 1 gene.

1. bifunctional protein PutA [includes: proline dehydrogenase; delta-1-pyrroline-5-carboxylate dehydrogenase]
   an electron-transfer quinone + L-proline => an electron-transfer quinol + H+ + (S)-1-pyrroline-5-carboxylate  (cytosol)
   Genes: EC042_1089

2. L-glutamate 5-semialdehyde dehydratase (spontaneous)
   H+ + H2O + (S)-1-pyrroline-5-carboxylate <=> L-glutamate-5-semialdehyde  (cytosol)

3. bifunctional protein PutA [includes: proline dehydrogenase; delta-1-pyrroline-5-carboxylate dehydrogenase]
   L-glutamate-5-semialdehyde + H2O + NAD+ => L-glutamate + NADH + 2 H+  (cytosol)
   Genes: EC042_1089

Subsystem: L-proline degradation I